1-butanol autotrophic biosynthesis (engineered) in an organism or community that the file does not name
Subsystem of HS (PaulineGHG/aucomana), a genome-scale metabolic model of an organism or community that the file does not name. It holds 5 reactions and 11 genes.

- 2-phospho-D-glycerate ⇌ H2O + phosphoenolpyruvate in the cytosol. phosphopyruvate hydratase, encoded by (EcHS_A1654) or (EcHS_A2923).
- H+ + phosphoenolpyruvate + ADP → pyruvate + ATP in the cytosol. pyruvate kinase I, encoded by (EcHS_A1757) or (EcHS_A1947).
- pyruvate + CoA + NAD+ → acetyl-CoA + CO2 + NADH in the cytosol. pyruvate dehydrogenase (cytochrome), encoded by (EcHS_A0975) or (EcHS_A0119) or (EcHS_A0118).
- 2-phospho-D-glycerate ⇌ 3-phospho-D-glycerate in the cytosol. 2,3-bisphosphoglycerate-dependent phosphoglycerate mutase, encoded by (EcHS_A3824) or (EcHS_A4631) or (EcHS_A0809).
- 3-phospho-D-glycerate + ATP ⇌ ADP + 3-phospho-D-glyceroyl phosphate in the cytosol. phosphoglycerate kinase, encoded by EcHS_A3084.